AGORA2 Streptococcus pneumoniae SPN034156: Squalene and cholesterol synthesis
Organism: Streptococcus pneumoniae SPN034156
5 reactions and 5 genes.

- CoA + H+ + Hydroxymethylglutaryl-CoA <=> Acetoacetyl-CoA + Acetyl-CoA + H2O in the cytosol. Hydroxymethylglutaryl CoA synthase (EC 2.3.3.10), encoded by SPN034156_RS03285.
- ATP + (R)-mevalonate => (R)-5-phosphonatomevalonate(3-) + ADP + H+ in the cytosol. Mevalonate Kinase (ATP) Cytosol, encoded by SPN034156_RS07975.
- (R)-5-phosphonatomevalonate(3-) + ATP => (R)-5-Diphosphomevalonate + ADP in the cytosol. Phosphomevalonate Kinase, Cytosol, encoded by SPN034156_RS07985.
- (R)-5-Diphosphomevalonate + ATP => ADP + CO2 + Isopentenyl diphosphate + phosphate in the cytosol. Diphosphomevalonate Decarboxylase, Cytosol, encoded by SPN034156_RS07980.
- Isopentenyl diphosphate <=> Dimethylallyl diphosphate in the cytosol. Isopentenyl-Diphosphate D-Isomerase (EC 5.3.3.2), encoded by SPN034156_RS07990.